AGORA2 Lactobacillus iners LEAF 2053A b: Nucleotide salvage pathway
Organism: Lactobacillus iners LEAF 2053A b
4 reactions and 7 genes.
Reactions are grouped by the subsystem they have in other AGORA2 strains.

1. Adenine Phosphoribosyltransferase, EC 2.4.2.7, 2.4.2.8
   Adenine + 5-Phospho-alpha-D-ribose 1-diphosphate => AMP + Diphosphate  (cytoplasm)
   Genes: HMPREF9216_RS01875 or HMPREF9216_RS05075 or G6Z82_RS02840 [WP_006730035.1]

2. Guanine Phosphoribosyltransferase, EC 2.4.2.22, 2.4.2.7, 2.4.2.8
   Guanine + 5-Phospho-alpha-D-ribose 1-diphosphate => GMP + Diphosphate  (cytoplasm)
   Genes: HMPREF9216_RS05935

3. Hypoxanthine Phosphoribosyltransferase (Hypoxanthine), EC 2.4.2.8
   Hypoxanthine + 5-Phospho-alpha-D-ribose 1-diphosphate => IMP + Diphosphate  (cytoplasm)
   Genes: HMPREF9216_RS05935

4. uracil phosphoribosyltransferase, EC 2.4.2.9
   5-Phospho-alpha-D-ribose 1-diphosphate + uracil => Diphosphate + UMP  (cytoplasm)
   Genes: HMPREF9216_RS03385 and (HMPREF9216_RS03385 or upp [WP_006730115.1] or HMPREF9216_RS00835)